NT5048 (franciscozorrilla/melanie_screen_GEMs): Alanine and Aspartate Metabolism
Organism: an organism or community that the file does not name
9 reactions and 8 genes.
The model file names no subsystems; reactions are grouped by the subsystem or pathway that their identifiers have in BiGG, VMH, KEGG or MetaCyc, so a group may be only a fragment of its pathway.

reaction | equation | compartment | EC | gene rule | PMID
ALAR: Alanine racemase | L-Alanine <-> D-Alanine | cytosol | 5.1.1.1 | NZ_CP070062_1_148 | -
ALATA_L: L-alanine transaminase | 2-Oxoglutarate + L-Alanine <-> L-Glutamate + Pyruvate | cytosol | 2.6.1.2 | NZ_CP070062_1_1547 | -
ASPTA: Aspartate transaminase | 2-Oxoglutarate + L-Aspartate <-> L-Glutamate + Oxaloacetate | cytosol | 2.6.1.1 | NZ_CP070062_1_1547 | -
ASADi: Aspartate semialdehyde dehydrogenase  irreversible | 4-Phospho-L-aspartate + H+ + NADPH -> L-Aspartate 4-semialdehyde + NADP+ + Phosphate | cytosol | 1.2.1.11 | NZ_CP070062_1_84 | -
ASNN: L-asparaginase | L-Asparagine + H2O -> L-Aspartate + Ammonium | cytosol | 3.5.1.38 | NZ_CP070062_1_1301 | -
ASNS1: Asparagine synthase (glutamine-hydrolysing) | L-Aspartate + ATP + L-Glutamine + H2O -> AMP + L-Asparagine + L-Glutamate + H+ + Diphosphate | cytosol | 6.3.5.4 | NZ_CP070062_1_1834 | -
ASNS2: Asparagine synthetase | L-Aspartate + ATP + Ammonium -> AMP + L-Asparagine + H+ + Diphosphate | cytosol | 6.3.1.1 | NZ_CP070062_1_817 | -
ASPO1: L-aspartate oxidase | L-Aspartate + H2O + O2 -> Hydrogen peroxide + Ammonium + Oxaloacetate | cytosol | 1.4.3.2 | NZ_CP070062_1_2058 | -
ASPT: L-aspartase | L-Aspartate -> Fumarate + Ammonium | cytosol | 4.3.1.1 | NZ_CP070062_1_604 | -